Reactions with no subsystem in an organism or community that the file does not name (part 6 of 9)
Subsystem of pairedModel_1A01_Kbase.sbml_3B05_Kbase (ashi198/FBA_analysis), a genome-scale metabolic model of an organism or community that the file does not name. It holds 2232 reactions.

reaction | equation | compartment | EC | gene rule | PMID
Ferredoxin NADP plus oxidoreductase | H plus + NADP + Reducedferredoxin -> NADPH + Oxidizedferredoxin | cytosol_0 | - | - | -
L glutamate ferredoxin oxidoreductase transaminating | 2 L Glutamate + 2 Oxidizedferredoxin <-> 2 H plus + 2 Oxoglutarate + L Glutamine + 2 Reducedferredoxin | cytosol_0 | - | - | -
N2 succinyl L ornithine 2 oxoglutarate 5 aminotransferase | 2 Oxoglutarate + N2 Succinyl L ornithine <-> L Glutamate + N Succinyl L glutamate 5 semialdehyde | cytosol_0 | - | - | -
ATP L glutamate 5 phosphotransferase | ATP + L Glutamate -> ADP + L Glutamyl 5 phosphate | cytosol_0 | - | - | -
L glutamate 5 semialdehyde NADP plus 5 oxidoreductase phosphorylating | H plus + NADPH + L Glutamyl 5 phosphate -> Phosphate + NADP + L Glutamate5 semialdehyde | cytosol_0 | - | - | -
R03314 | L Glutamate5 semialdehyde -> H plus + H2O + 1 Pyrroline 5 carboxylate | cytosol_0 | - | - | -
protoheme ferro lyase protoporphyrin forming | Fe2 plus + Protoporphyrin <-> 2 H plus + Heme | cytosol_0 | - | - | -
protoheme IX farnesyltransferase | H2O + Heme + Farnesyldiphosphate -> PPi + H plus + hemeO | cytosol_0 | - | - | -
ATP CMP phosphotransferase | H plus + ATP + CMP <-> ADP + CDP | cytosol_0 | - | - | -
ribonucleoside diphosphate reductase CDP glutaredoxin | CDP + glutaredoxin reduced <-> H2O + dCDP + glutaredoxin oxidized | cytosol_0 | - | - | -
ATP dCDP phosphotransferase | ATP + dCDP <-> ADP + dCTP | cytosol_0 | - | - | -
dCTP aminohydrolase | H plus + H2O + dCTP -> NH3 + dUTP | cytosol_0 | - | - | -
ATP dUDP phosphotransferase | ATP + dUDP <-> ADP + dUTP | cytosol_0 | - | - | -
dUTP nucleotidohydrolase | H2O + dUTP -> PPi + 2 H plus + dUMP | cytosol_0 | - | - | -
7 methyl trans oct 2 enoyl ACP NAD plus oxidoreductase A specific | H plus + NADH + 7 methyl trans oct 2 enoyl ACP -> NAD + 7 methyl octanoyl ACP | cytosol_0 | - | - | -
L lysine carboxy lyase cadaverine forming | H plus + L Lysine -> CO2 + Cadaverine | cytosol_0 | - | - | -
ATP dCMP phosphotransferase | H plus + ATP + dCMP <-> ADP + dCDP | cytosol_0 | - | - | -
L allo threonine dehydrogenase | NADP + L Allothreonine <-> H plus + NADPH + L 2 Amino acetoacetate | cytosol_0 | - | - | -
UDP glucose NAD plus 6 oxidoreductase | H2O + 2 NAD + UDP glucose <-> 3 H plus + 2 NADH + UDPglucuronate | cytosol_0 | - | - | -
4 hydroxybenzoate NADPH oxygen oxidoreductase 3 hydroxylating | H plus + NADPH + O2 + 4 Hydroxybenzoate -> H2O + NADP + Protocatechuate | cytosol_0 | - | - | -
Protocatechuate oxygen 3 4 oxidoreductase decyclizing | O2 + Protocatechuate -> 2 H plus + 3 Carboxy cis cis muconate | cytosol_0 | - | - | -
Lysophospholipase L1 2 acylglycerophosphoethanolamine n C16 1 periplasm | H2O + 1 Acyl sn glycero 3 phosphoethanolamine hexadec 9 enoyl <-> H plus + Glycerophosphoethanolamine + hexadecenoate | cytosol_0 | - | - | -
Uroporphyrinogen I carboxy lyase | 4 H plus + UroporphyrinogenI -> 4 CO2 + CoproporphyrinogenI | cytosol_0 | - | - | -
1 5 Phosphoribosyl 5 amino 4 imidazolecarboxamide pyrophosphate phosphoribosyltransferase | PPi + H plus + AICAR <-> PRPP + 5 Amino 4 imidazolecarboxyamide | cytosol_0 | - | - | -
IMP diphosphate phospho D ribosyltransferase | PRPP + HYXN -> PPi + H plus + IMP | cytosol_0 | - | - | -
1 tetradecanoyl sn glycerol 3 phosphate O acyltransferase n C14 0 | H plus + Myristoyl ACP + 1 tetradecanoyl sn glycerol 3 phosphate -> ACP + 1 2 ditetradecanoyl sn glycerol 3 phosphate | cytosol_0 | - | - | -
Acyl carrier protein acetyltransferase | CoA + Myristoyl ACP <-> Myristoyl CoA + ACP | cytosol_0 | - | - | -
myristoyl CoA acetylCoA C myristoyltransferase | Acetyl CoA + Myristoyl CoA <-> CoA + 3 Oxopalmitoyl CoA | cytosol_0 | - | - | -
myristoyl glycerol 3 phosphate O acyltransferase | Myristoyl CoA + Glycerol 3 phosphate -> CoA + 1 tetradecanoyl sn glycerol 3 phosphate | cytosol_0 | - | - | -
myristoyl 1 acylglycerol 3 phosphate O acyltransferase | H plus + Myristoyl CoA + 1 tetradecanoyl sn glycerol 3 phosphate -> CoA + 1 2 ditetradecanoyl sn glycerol 3 phosphate | cytosol_0 | - | - | -
CDP diacylglycerol synthetase n C14 0 | CTP + 1 2 ditetradecanoyl sn glycerol 3 phosphate -> PPi + H plus + CDP 1 2 ditetradecanoylglycerol | cytosol_0 | - | - | -
15 methyl trans hexa dec 2 enoyl ACP NAD plus oxidoreductase A specific | H plus + NADH + 15 methyl trans hexa dec 2 enoyl ACP -> NAD + 15 methyl hexa decanoyl ACP | cytosol_0 | - | - | -
Creatinine iminohydrolase | H plus + H2O + Creatinine <-> NH3 + N Methylhydantoin | cytosol_0 | - | - | -
2 phenylacetamide amidohydrolase | H plus + H2O + 2 Phenylacetamide <-> NH3 + PACT | cytosol_0 | - | - | -
orotidine 5 phosphate carboxy lyase UMP forming | H plus + Orotidylic acid -> CO2 + UMP | cytosol_0 | - | - | -
UDPMurAcoyl L Ala D gamma Glu L Lys D Ala D Ala undecaprenyl phosphate phospho N acetylmuramoyl pentapeptide transferase | Undecaprenylphosphate + UDPMurAcoyl L Ala D gamma Glu L Lys D Ala D Ala <-> UMP + MurAcoyl L Ala D gamma Glu L Lys D Ala D Ala diphospho undecaprenol | cytosol_0 | - | - | -
Uridine 5 monophosphate phosphohydrolase | H2O + UMP -> Phosphate + Uridine | cytosol_0 | - | - | -
ATP UMP phosphotransferase | H plus + ATP + UMP <-> ADP + UDP | cytosol_0 | - | - | -
UDP N acetylmuramoyl L alanyl gamma D glutamyl meso 2 6 diaminopimeloyl D alanyl D alanine undecaprenyl phosphate phospho N acetylmuramoyl pentapeptide transferase | Undecaprenylphosphate + UDP N acetylmuramoyl L alanyl D glutamyl 6 carboxy L lysyl D alanyl D alanine <-> Undecaprenyl diphospho N acetylmuramoyl L alanyl D glutamyl meso 2 6 diaminopimeloyl D alanyl D alanine + UMP | cytosol_0 | - | - | -
UDP N acetyl D glucosamine undecaprenyl diphospho N acetylmuramoyl L alanyl gamma D glutamyl meso 2 6 diaminopimeloyl D alanyl D alanine 4 beta N acetylglucosaminlytransferase | UDP N acetylglucosamine + Undecaprenyl diphospho N acetylmuramoyl L alanyl D glutamyl meso 2 6 diaminopimeloyl D alanyl D alanine <-> UDP + Undecaprenyl diphospho N acetylmuramoyl N acetylglucosamine L ala D glu meso 2 6 diaminopimeloyl D ala D ala | cytosol_0 | - | - | -
Undecaprenyl diphospho N acetylmuramoyl N acetylglucosamine | ATP + Undecaprenyl diphospho N acetylmuramoyl N acetylglucosamine L ala D glu meso 2 6 diaminopimeloyl D ala D ala + NH3 -> H plus + ADP + Phosphate + Undecaprenyl diphospho N acetylmuramoyl N acetylglucosamine L alanyl D glutaminyl meso 2 6 diaminopimeloyl D alanyl D alanine | cytosol_0 | - | - | -
L ornithine carboxy lyase putrescine forming | H plus + Ornithine -> CO2 + Putrescine | cytosol_0 | - | - | -
S adenosylmethioninamine putrescine 3 aminopropyltransferase | Putrescine + S Adenosylmethioninamine -> H plus + 5 Methylthioadenosine + Spermidine | cytosol_0 | - | - | -
Lysophospholipase L2 2 acylglycerophosphotidate n C12 0 | H2O + 2 dodecanoyl sn glycerol 3 phosphate <-> 2 H plus + Glycerol 3 phosphate + ddca | cytosol_0 | - | - | -
5 methyltetrahydrofolate NADP plus oxidoreductase | NADP + 5 Methyltetrahydrofolate <-> H plus + NADPH + 5 10 Methylenetetrahydrofolate | cytosol_0 | - | - | -
Cytosine aminohydrolase | H plus + H2O + Cytosine -> NH3 + Uracil | cytosol_0 | - | - | -
uracil hydro lyase adding D ribose 5 phosphatepseudouridine 5 phosphate forming | Uracil + ribose 5 phosphate -> H2O + Pseudouridine 5 phosphate | cytosol_0 | - | - | -
UMP diphosphate phospho alpha D ribosyltransferase | PRPP + Uracil -> PPi + H plus + UMP | cytosol_0 | - | - | -
hypoxanthine NAD plus oxidoreductase | HYXN + H2O + NAD <-> H plus + NADH + XAN | cytosol_0 | - | - | -
stearyl ACP acyl carrier protein transferase | H plus + CoA + Octodecanoyl ACP <-> ACP + strcoa | cytosol_0 | - | - | -
stearoyl 1 acylglycerol 3 phosphate O acyltransferase | H plus + strcoa + 1 octadecanoyl sn glycerol 3 phosphate -> CoA + 1 2 dioctadecanoyl sn glycerol 3 phosphate | cytosol_0 | - | - | -
CDP diacylglycerol synthetase n C18 0 | CTP + 1 2 dioctadecanoyl sn glycerol 3 phosphate -> PPi + H plus + CDP 1 2 dioctadecanoylglycerol | cytosol_0 | - | - | -
Lysophospholipase L1 2 acylglycerophosphotidate n C12 0 periplasm | H2O + 1 dodecanoyl sn glycerol 3 phosphate <-> H plus + Glycerol 3 phosphate + ddca | cytosol_0 | - | - | -
Lysophospholipase L2 2 acylglycerophosphotidate n C18 1 | H2O + 2 octadec 11 enoyl sn glycerol 3 phosphate <-> 2 H plus + octadecenoate + Glycerol 3 phosphate | cytosol_0 | - | - | -
6 methyl trans oct 2 enoyl ACP NAD plus oxidoreductase A specific | H plus + NADH + 6 methyl trans oct 2 enoyl ACP -> NAD + 6 methyl octanoyl ACP | cytosol_0 | - | - | -
adenosine 3 5 phosphate 5 nucleotidohydrolase | H2O + cAMP <-> H plus + AMP | cytosol_0 | - | - | -
hexanoyl acyl carrier protein malonyl acyl carrier protein C acyltransferase decarboxylating | H plus + Malonyl acyl carrierprotein + Hexanoyl ACP -> CO2 + ACP + 3 oxooctanoyl acp | cytosol_0 | - | - | -
3R 3 Hydroxyoctanoyl acyl carrier protein NADP plus oxidoreductase | NADP + R 3 Hydroxyoctanoyl acyl carrier protein <-> H plus + NADPH + 3 oxooctanoyl acp | cytosol_0 | - | - | -
Phosphatidylserine decarboxylase n C14 0 | 2 H plus + phosphatidylserine ditetradecanoyl -> CO2 + phosphatidylethanolamine ditetradecanoyl | cytosol_0 | - | - | -
Lysophospholipase L2 2 acylglycerophosphoethanolamine n C12 0 | H2O + 2 Acyl sn glycero 3 phosphoethanolamine dodecanoyl <-> H plus + Glycerophosphoethanolamine + ddca | cytosol_0 | - | - | -
carbamate hydro lyase | 2 H plus + Carbamate -> CO2 + NH3 | cytosol_0 | - | - | -
12 methyl trans tetra dec 2 enoyl ACP NAD plus oxidoreductase A specific | H plus + NADH + 12 methyl trans tetra dec 2 enoyl ACP -> NAD + 12 methyl tetra decanoyl ACP | cytosol_0 | - | - | -
quinone reductase | H plus + NADH + 2 Demethylmenaquinone 8 -> NAD + 2 Demethylmenaquinol 8 | cytosol_0 | - | - | -
Phosphatidylserine decarboxylase n C18 0 | 2 H plus + phosphatidylserine dioctadecanoyl -> CO2 + phosphatidylethanolamine dioctadecanoyl | cytosol_0 | - | - | -
ATP AMP phosphotransferase | H plus + ATP + AMP <-> 2 ADP | cytosol_0 | - | - | -
Dodecanoyl acyl carrier protein malonyl CoA C acyltransferasedecarboxylating oxoacyl and enoyl reducing | 2 H plus + NADH + 2E Dodecenoyl acp -> NAD + Dodecanoyl ACP | cytosol_0 | - | - | -
1 tetradecanoyl sn glycerol 3 phosphate O acyltransferase n C12 0 | H plus + 1 dodecanoyl sn glycerol 3 phosphate + Dodecanoyl ACP -> ACP + 1 2 didodecanoyl sn glycerol 3 phosphate | cytosol_0 | - | - | -
acyl acyl carrier protein synthetase n C16 1 | ATP + ACP + hexadecenoate -> PPi + 2 H plus + AMP + Hexadecenoyl ACP | cytosol_0 | - | - | -
ATP cobIyrinic acid a c diamide Cobeta adenosyltransferase | H plus + ATP + CobIyrinate diamide -> Triphosphate + Adenosyl cobyrinate diamide | cytosol_0 | - | - | -
adenylate kinase Inorganic triphosphate | AMP + Triphosphate <-> PPi + ADP | cytosol_0 | - | - | -
polyphosphate kinase | PPi + H plus + ATP <-> ADP + Triphosphate | cytosol_0 | - | - | -
rxn42230 | 2 ATP + Reduced Flavoproteins + 2 CbiII <-> 3 H plus + 2 Triphosphate + 2 Adenosyl cobinamide + Oxidized Flavoproteins | cytosol_0 | - | - | -
Lysophospholipase L1 2 acylglycerophosphotidate n C18 1 periplasm | H2O + 1 octadec 11 enoyl sn glycerol 3 phosphate <-> 2 H plus + octadecenoate + Glycerol 3 phosphate | cytosol_0 | - | - | -
Lysophospholipase L1 2 acylglycerophosphoethanolamine n C18 1 periplasm | H2O + L 2 Lysophosphatidylethanolamine <-> H plus + octadecenoate + Glycerophosphoethanolamine | cytosol_0 | - | - | -
NAD dependent threonine 4 phosphate dehydrogenase | NAD + 4 Phosphonooxy threonine <-> H plus + NADH + 2 Amino 3 oxo 4 phosphonooxybutyrate | cytosol_0 | - | - | -
2S 3S 3 hydroxy 2 methylbutanoyl CoA NAD plus oxidoreductase | NAD + 2 methyl 3 hydroxy butyryl CoA <-> H plus + NADH + 2 Methylacetoacetyl CoA | cytosol_0 | - | - | -
sn Glycerol 3 phosphate NADP plus 2 oxidoreductase | NADP + Glycerol 3 phosphate <-> H plus + NADPH + Glycerone phosphate | cytosol_0 | - | - | -
Lysophospholipase L2 2 acylglycerophosphoethanolamine n C16 0 | H2O + 2 Acyl sn glycero 3 phosphoethanolamine n C16 0 <-> H plus + Glycerophosphoethanolamine + Palmitate | cytosol_0 | - | - | -
3 Hydroxyoctodecanoyl ACP NADP plus oxidoreductase | H plus + NADPH + 3 Oxooctodecanoyl ACP <-> NADP + 3 Hydroxyoctodecanoyl ACP | cytosol_0 | - | - | -
trans Octodec 2 enoyl ACP hydro lyase | 3 Hydroxyoctodecanoyl ACP <-> H2O + trans Octodec 2 enoyl ACP | cytosol_0 | - | - | -
vanillate oxygen oxidoreductase demethylating | H plus + NADH + O2 + Vanillate -> H2O + NAD + Protocatechuate + Formaldehyde | cytosol_0 | - | - | -
L Histidinol NAD plus oxidoreductase | NAD + L Histidinol <-> H plus + NADH + L Histidinal | cytosol_0 | - | - | -
Lysophospholipase L1 2 acylglycerophosphoglycerol n C16 1 periplasm | H2O + 1 Acyl sn glycero 3 phosphoglycerol hexadec 9 enoyl <-> H plus + hexadecenoate + Glycerophosphoglycerol | cytosol_0 | - | - | -
Lysophospholipase L2 2 acylglycerophosphoglycerol n C12 0 | H2O + 2 Acyl sn glycero 3 phosphoglycerol dodecanoyl <-> H plus + ddca + Glycerophosphoglycerol | cytosol_0 | - | - | -
Lysophospholipase L1 2 acylglycerophosphotidate n C16 0 periplasm | H2O + 1 hexadecanoyl sn glycerol 3 phosphate <-> 2 H plus + Glycerol 3 phosphate + Palmitate | cytosol_0 | - | - | -
glycerol 3 phosphate acyltransferase C18 0 | H plus + Glycerol 3 phosphate + Octadecanoyl ACP -> ACP + 1 octadecanoyl sn glycerol 3 phosphate | cytosol_0 | - | - | -
Acyl carrier protein acetyltransferase | H plus + CoA + hexadecanoyl acp <-> ACP + Palmitoyl CoA | cytosol_0 | - | - | -
glycerol 3 phosphate acyl coa acyltransferase 16 0 | H plus + Glycerol 3 phosphate + Palmitoyl CoA -> CoA + 1 hexadecanoyl sn glycerol 3 phosphate | cytosol_0 | - | - | -
1 hexadecanoyl sn glycerol 3 phosphate O acyltransferase n C16 0 | H plus + 1 hexadecanoyl sn glycerol 3 phosphate + Palmitoyl ACP -> ACP + 1 2 dihexadecanoyl sn glycerol 3 phosphate | cytosol_0 | - | - | -
palmitate acyl carrier protein ligase | ATP + ACP + Palmitate -> PPi + 2 H plus + AMP + Palmitoyl ACP | cytosol_0 | - | - | -
8 methyl trans dec 2 enoyl ACP NAD plus oxidoreductase A specific | H plus + NADH + 8 methyl trans dec 2 enoyl ACP -> NAD + 8 methyl decanoyl ACP | cytosol_0 | - | - | -
R05614 | S Adenosyl L methionine + 2 Octaprenyl 3 methyl 5 hydroxy 6 methoxy 1 4 benzoquinone <-> H plus + Ubiquinone 8 + S Adenosyl homocysteine | cytosol_0 | - | - | -
S Adenosyl L homocysteine homocysteinylribohydrolase | H2O + S Adenosyl homocysteine <-> S Ribosylhomocysteine + Adenine | cytosol_0 | - | - | -
Methylthioadenosine methylthioribohydrolase | H2O + 5 Methylthioadenosine <-> Adenine + 5 Methylthio D ribose | cytosol_0 | - | - | -
AMP diphosphate phospho D ribosyltransferase | PRPP + Adenine -> PPi + H plus + AMP | cytosol_0 | - | - | -
Glycerate NAD plus oxidoreductase | NAD + Glycerate <-> H plus + NADH + Tartronate semialdehyde | cytosol_0 | - | - | -
14 methyl trans pentadec 2 enoyl ACP NAD plus oxidoreductase A specific | H plus + NADH + 14 methyl trans pentadec 2 enoyl ACP -> NAD + 14 methyl pentadecanoyl ACP | cytosol_0 | - | - | -
13 methyl trans tetra dec 2 enoyl ACP NAD plus oxidoreductase A specific | H plus + NADH + 13 methyl trans tetra dec 2 enoyl ACP -> NAD + 13 methyl tetra decanoyl ACP | cytosol_0 | - | - | -
Lysophospholipase L2 2 acylglycerophosphotidate n C18 0 | H2O + 2 octadecanoyl sn glycerol 3 phosphate <-> 2 H plus + Glycerol 3 phosphate + ocdca | cytosol_0 | - | - | -
2 5 Dihydro 5 oxofuran 2 acetate lyase decyclizing | Muconolactone <-> H plus + cis cis Muconate | cytosol_0 | - | - | -
S dihydroorotate amidohydrolase | H2O + S Dihydroorotate <-> H plus + N Carbamoyl L aspartate | cytosol_0 | - | - | -
L Homoserine NAD plus oxidoreductase | NAD + L Homoserine <-> H plus + NADH + L Aspartate4 semialdehyde | cytosol_0 | - | - | -
L Aspartate 4 semialdehyde NADP plus oxidoreductase phosphorylating | H plus + NADPH + 4 Phospho L aspartate -> Phosphate + NADP + L Aspartate4 semialdehyde | cytosol_0 | - | - | -
L homoserine NADP plus oxidoreductase | NADP + L Homoserine <-> H plus + NADPH + L Aspartate4 semialdehyde | cytosol_0 | - | - | -
Lysophospholipase L2 2 acylglycerophosphoethanolamine n C18 1 | H2O + 2 Acyl sn glycero 3 phosphoethanolamine octadec 11 enoyl <-> H plus + octadecenoate + Glycerophosphoethanolamine | cytosol_0 | - | - | -
myo Inositol NAD plus 2 oxidoreductase | NAD + L Inositol <-> H plus + NADH + 2 Inosose | cytosol_0 | - | - | -
10 methyl trans undec 2 enoyl ACP NAD plus oxidoreductase A specific | H plus + NADH + 10 methyl trans undec 2 enoyl ACP -> NAD + 10 methyl undecanoyl ACP | cytosol_0 | - | - | -
6 methyl trans hept 2 enoyl ACP NAD plus oxidoreductase A specific | H plus + NADH + 6 methyl trans hept 2 enoyl ACP -> NAD + 6 methyl heptanoyl ACP | cytosol_0 | - | - | -
5 Dehydro 4 deoxy D glucarate hydro lyase decarboxylating | H plus + 5 Dehydro 4 deoxy D glucarate -> H2O + CO2 + 2 5 Dioxopentanoate | cytosol_0 | - | - | -
2 5 dioxopentanoate NADP plus 5 oxidoreductase | H2O + NADP + 2 5 Dioxopentanoate -> 2 H plus + 2 Oxoglutarate + NADPH | cytosol_0 | - | - | -
5 Amino 2 oxopentanoate 2 oxoglutarate aminotransferase | 2 Oxoglutarate + L histidinol phosphate <-> L Glutamate + imidazole acetol phosphate | cytosol_0 | - | - | -
10 Formyltetrahydrofolate L glutamate ligase ADP forming | ATP + L Glutamate + 10 Formyltetrahydrofolate -> H plus + ADP + Phosphate + 10 Formyl THF L glutamate | cytosol_0 | - | - | -
S Adenosyl L methionine uroporphyrin III C methyltransferase | NAD + Precorrin 2 <-> 2 H plus + NADH + Sirohydrochlorin | cytosol_0 | - | - | -
L threonine O 3 phosphate carboxy lyase | H plus + L Threonine phosphate -> CO2 + R 1 Aminopropan 2 yl phosphate | cytosol_0 | - | - | -
adenosylcobyric acid R 1 aminopropan 2 yl phosphate ligase | ATP + R 1 Aminopropan 2 yl phosphate + Adenosylcobyric acid -> H plus + ADP + Phosphate + Adenosyl cobinamide phosphate | cytosol_0 | - | - | -
Lysophospholipase L2 2 acylglycerophosphoethanolamine n C14 0 | H2O + 2 Acyl sn glycero 3 phosphoethanolamine tetradecanoyl <-> H plus + Glycerophosphoethanolamine + Myristic acid | cytosol_0 | - | - | -
Guanylate kinase | H plus + GMP + dATP <-> GDP + dADP | cytosol_0 | - | - | -
ribonucleoside diphosphate reductase ADP glutaredoxin | ADP + glutaredoxin reduced <-> H2O + dADP + glutaredoxin oxidized | cytosol_0 | - | - | -
ATP dAMP phosphotransferase | H plus + ATP + dAMP <-> ADP + dADP | cytosol_0 | - | - | -
dATP pyruvate 2 O phosphotransferase | Pyruvate + dATP <-> H plus + Phosphoenolpyruvate + dADP | cytosol_0 | - | - | -
Phosphoenolpyruvate D erythrose 4 phosphate C 1 carboxyvinyltransferase phosphate hydrolysing 2 carboxy 2 oxoethyl forming | H2O + Phosphoenolpyruvate + D Erythrose4 phosphate -> Phosphate + DAHP | cytosol_0 | - | - | -
2 Dehydro 3 deoxy D arabino heptonate 7 phosphate phosphate lyase cyclyzing | DAHP -> Phosphate + 5 Dehydroquinate | cytosol_0 | - | - | -
3 Dehydroquinate hydro lyase | 5 Dehydroquinate -> H2O + 3 Dehydroshikimate | cytosol_0 | - | - | -
Shikimate NADP plus 3 oxidoreductase | NADP + Shikimate <-> H plus + NADPH + 3 Dehydroshikimate | cytosol_0 | - | - | -
Mevalonate NADP plus oxidoreductase CoA acylating | 2 H plus + 2 NADPH + HMG CoA -> CoA + 2 NADP + Mevalonic acid | cytosol_0 | - | - | -
ATP R mevalonate 5 phosphotransferase | ATP + Mevalonic acid -> H plus + ADP + 5 phosphomevalonate | cytosol_0 | - | - | -
2 3 Dihydroxy 3 methylpentanoate NADP plus oxidoreductase isomerizing | NADP + 2 3 Dihydroxy 3 methylvalerate <-> H plus + NADPH + R 3 Hydroxy 3 methyl 2 oxopentanoate | cytosol_0 | - | - | -
isohexadecanoyl phosphatidylserine decarboxylase | 2 H plus + Diisohexadecanoylphosphatidylserine -> CO2 + Diisohexadecanoylphosphatidylethanolamine | cytosol_0 | - | - | -
Lysophospholipase L2 2 acylglycerophosphoethanolamine n C18 0 | H2O + 2 Acyl sn glycero 3 phosphoethanolamine n C18 0 <-> H plus + Glycerophosphoethanolamine + ocdca | cytosol_0 | - | - | -
Decanoyl acyl carrier protein malonyl CoA C acyltransferasedecarboxylating oxoacyl and enoyl reducing | 2 H plus + NADH + 2E Decenoyl acp -> NAD + Decanoyl ACP | cytosol_0 | - | - | -
Decanoyl acyl carrier protein malonyl acyl carrier protein C acyltransferase decarboxylating | Malonyl acyl carrierprotein + Decanoyl ACP -> CO2 + ACP + 3 oxododecanoyl acp | cytosol_0 | - | - | -
3R 3 Hydroxydodecanoyl acyl carrier protein NADP plus oxidoreductase | NADP + D 3 Hydroxydodecanoyl acp <-> NADPH + 3 oxododecanoyl acp | cytosol_0 | - | - | -
RXN 5741c | ATP + ACP + octanoate -> PPi + H plus + AMP + Octanoyl ACP | cytosol_0 | - | - | -
5 demethylubiquinone 8 methyltransferase | S Adenosyl L methionine + 2 Octaprenyl 3 methyl 5 hydroxy 6 methoxy 1 4 benzoquinol <-> H plus + Ubiquinol 8 + S Adenosyl homocysteine | cytosol_0 | - | - | -
S adenosyl L methionine uroporphyrinogen III C methyltransferase | S Adenosyl L methionine + UroporphyrinogenIII <-> H plus + S Adenosyl homocysteine + Precorrin 1 | cytosol_0 | - | - | -
2 OCTAPRENYL METHOXY BENZOQ METH RXNc | S Adenosyl L methionine + 2 Octaprenyl 6 methoxy 1 4 benzoquinol <-> H plus + S Adenosyl homocysteine + 2 Octaprenyl3 methyl 6 methoxy 1 4 benzoquinol | cytosol_0 | - | - | -
S adenosyl L methionine precorrin 1 C methyltransferase | S Adenosyl L methionine + Precorrin 1 <-> S Adenosyl homocysteine + Precorrin 2 | cytosol_0 | - | - | -
S adenosyl L methionine 3 all trans octaprenylbenzene 1 2 diol 2 O methyltransferase | S Adenosyl L methionine + 2 Octaprenyl 6 hydroxyphenol <-> H plus + S Adenosyl homocysteine + 2 Octaprenyl 6 methoxyphenol | cytosol_0 | - | - | -
rxn41452 | S Adenosyl L methionine + Malonyl acyl carrierprotein <-> S Adenosyl homocysteine + Malonyl acp methyl ester | cytosol_0 | - | - | -
S Adenosyl L homocysteine hydrolase | H2O + S Adenosyl homocysteine -> Homocysteine + Adenosine | cytosol_0 | - | - | -
5 Methyltetrahydropteroyltri L glutamate L homocysteine S methyltransferase | Homocysteine + 5 Methyltetrahydropteroyltri L glutamate <-> Tetrahydropteroyltri L glutamate + L Methionine | cytosol_0 | - | - | -
ATP L methionine S adenosyltransferase | ATP + H2O + L Methionine -> PPi + H plus + Phosphate + S Adenosyl L methionine | cytosol_0 | - | - | -
Methyltransferase | S Adenosyl L methionine + Tetrahydropteroyltri L glutamate -> H plus + S Adenosyl homocysteine + 5 Methyltetrahydropteroyltri L glutamate | cytosol_0 | - | - | -
Lysophospholipase L1 2 acylglycerophosphotidate n C18 0 periplasm | H2O + 1 octadecanoyl sn glycerol 3 phosphate <-> H plus + Glycerol 3 phosphate + ocdca | cytosol_0 | - | - | -
N 5 Phospho D ribosylformimino 5 amino 1 5 phospho D ribosyl 4 imidazolecarboxamide ketol isomerase | H plus + phosphoribosylformiminoaicar phosphate <-> phosphoribulosylformimino AICAR phosphate | cytosol_0 | - | - | -
R04558 | L Glutamine + phosphoribulosylformimino AICAR phosphate -> 2 H plus + L Glutamate + AICAR + D erythro imidazol glycerol phosphate | cytosol_0 | - | - | -
acetyl CoA L glutamate N acetyltransferase | Acetyl CoA + L Glutamate -> H plus + CoA + N Acetyl L glutamate | cytosol_0 | - | - | -
L glutamate NAD plus oxidoreductase deaminating | H2O + L Glutamate + NAD <-> H plus + NADH + 2 Oxoglutarate + NH3 | cytosol_0 | - | - | -
N2 Acetyl L ornithine 2 oxoglutarate aminotransferase | 2 Oxoglutarate + N Acetylornithine <-> L Glutamate + 2 Acetamido 5 oxopentanoate | cytosol_0 | - | - | -
N2 Acetyl L ornithine L glutamate N acetyltransferase | L Glutamate + N Acetylornithine <-> Ornithine + N Acetyl L glutamate | cytosol_0 | - | - | -
L ornithine ammonia lyase cyclizing L proline forming | Ornithine -> NH3 + L Proline | cytosol_0 | - | - | -
Proline dehydrogenase | FAD + L Proline <-> FADH2 + 1 Pyrroline 5 carboxylate | cytosol_0 | - | - | -
L Proline NADP plus 5 oxidoreductase | NADP + L Proline <-> 2 H plus + NADPH + 1 Pyrroline 5 carboxylate | cytosol_0 | - | - | -
thiosulfate cyanide sulfurtranserase | H2S2O3 + HCN <-> H plus + Sulfite + Thiocyanate | cytosol_0 | - | - | -
Biotinyl 5 AMP apo carboxylase ligase AMP forming | Biotinyl 5 AMP + Apo carboxylase <-> H plus + AMP + Holo carboxylase | cytosol_0 | - | - | -
Lysophospholipase L1 2 acylglycerophosphoglycerol n C18 0 periplasm | H2O + 1 Acyl sn glycero 3 phosphoglycerol octadecanoyl <-> H plus + Glycerophosphoglycerol + ocdca | cytosol_0 | - | - | -
apolipoprotein N acyltransferase phosphatidylethanolamine periplasm | applipoprotein + phosphatidylethanolamine dihexadecanoyl <-> H plus + 2 Acyl sn glycero 3 phosphoethanolamine n C16 0 + Lipoprotein | cytosol_0 | - | - | -
Lysophospholipase L2 2 acylglycerophosphotidate n C16 1 | H2O + 2 hexadec 9 enoyl sn glycerol 3 phosphate <-> 2 H plus + hexadecenoate + Glycerol 3 phosphate | cytosol_0 | - | - | -
prephenate hydro lyase decarboxylating phenylpyruvate forming | H plus + Prephenate -> H2O + CO2 + Phenylpyruvate | cytosol_0 | - | - | -
Phenylpyruvate oxygen oxidoreductase hydroxylating decarboxylating | O2 + Phenylpyruvate -> CO2 + 2 Hydroxyphenylacetate | cytosol_0 | - | - | -
L Phenylalanine 2 oxoglutarate aminotransferase | 2 Oxoglutarate + L Phenylalanine <-> L Glutamate + Phenylpyruvate | cytosol_0 | - | - | -
5 Glutamyl peptide amino acid 5 glutamyltransferase | L Glutamate + L 3 Cyanoalanine <-> H2O + gamma Glutamyl beta cyanoalanine | cytosol_0 | - | - | -
L glutamate tRNAGlu ligase AMP forming | ATP + L Glutamate + tRNA Glu -> PPi + H plus + AMP + L Glutamyl tRNA Glu | cytosol_0 | - | - | -
apolipoprotein N acyltransferase phosphatidylglycerol periplasm | applipoprotein + Phosphatidylglycerol dihexadecanoyl <-> H plus + Lipoprotein + 2 Acyl sn glycero 3 phosphoglycerol hexadecanoyl | cytosol_0 | - | - | -
Glycerate NADP plus oxidoreductase | NADP + Glycerate <-> H plus + NADPH + Tartronate semialdehyde | cytosol_0 | - | - | -
Phosphatidylserine decarboxylase n C12 0 | 2 H plus + phosphatidylserine didodecanoyl -> CO2 + phosphatidylethanolamine didodecanoyl | cytosol_0 | - | - | -
5 10 Methenyltetrahydrofolate 5 hydrolase decyclizing | H2O + 5 10 Methenyltetrahydrofolate <-> H plus + 10 Formyltetrahydrofolate | cytosol_0 | - | - | -
3 Hydroxybutanoyl CoA NADP plus oxidoreductase | NADP + R 3 Hydroxybutanoyl CoA <-> H plus + NADPH + Acetoacetyl CoA | cytosol_0 | - | - | -
Butyryl acyl carrier protein malonyl CoA C acyltransferasedecarboxylating oxoacyl and enoyl reducing | 2 H plus + NADH + But 2 enoyl acyl carrier protein -> NAD + Butyryl ACP | cytosol_0 | - | - | -
butyryl acyl carrier protein malonyl acyl carrier protein C acyltransferase decarboxylating | Butyryl ACP + Malonyl acyl carrierprotein -> CO2 + ACP + 3 Oxohexanoyl acp | cytosol_0 | - | - | -
3R 3 Hydroxyhexanoyl acyl carrier protein NADP plus oxidoreductase | NADP + D 3 Hydroxyhexanoyl acp <-> NADPH + 3 Oxohexanoyl acp | cytosol_0 | - | - | -
Malonyl CoA acyl carrier protein S malonyltransferase | H plus + ACP + Malonyl CoA <-> CoA + Malonyl acyl carrierprotein | cytosol_0 | - | - | -
FabH | Acetyl CoA + Malonyl acyl carrierprotein -> CoA + CO2 + Acetoacetyl ACP | cytosol_0 | - | - | -
3R 3 Hydroxybutanoyl acyl carrier protein NADP plus oxidoreductase | NADP + R 3 Hydroxybutanoyl acyl carrier protein <-> NADPH + Acetoacetyl ACP | cytosol_0 | - | - | -
dodecanoyl acyl carrier protein malonyl acyl carrier protein C acyltransferase decarboxylating | Malonyl acyl carrierprotein + Dodecanoyl ACP -> CO2 + ACP + 3 oxotetradecanoyl acp | cytosol_0 | - | - | -
3R 3 Hydroxytetradecanoyl acyl carrier protein NADP plus oxidoreductase | NADP + HMA <-> NADPH + 3 oxotetradecanoyl acp | cytosol_0 | - | - | -
CoA apo acyl carrier protein pantetheinephosphotransferase | CoA + apo ACP <-> ACP + Adenosine 3 5 bisphosphate | cytosol_0 | - | - | -
Adenosine 3 5 bisphosphate 3 phosphohydrolase | H2O + Adenosine 3 5 bisphosphate -> Phosphate + AMP | cytosol_0 | - | - | -
phosphoadenylyl sulfate reductase glutaredoxin | glutaredoxin reduced + 3 phosphoadenylylsulfate <-> H plus + glutaredoxin oxidized + Sulfite + Adenosine 3 5 bisphosphate | cytosol_0 | - | - | -
Lysophospholipase L1 2 acylglycerophosphoethanolamine n C14 0 periplasm | H2O + 1 Acyl sn glycero 3 phosphoethanolamine tetradecanoyl <-> H plus + Glycerophosphoethanolamine + Myristic acid | cytosol_0 | - | - | -
anteisopentadecanoyl phosphatidylserine decarboxylase | 2 H plus + Dianteisopentadecanoylphosphatidylserine -> CO2 + Dianteisopentadecanoylphosphatidylethanolamine | cytosol_0 | - | - | -
ATP dGMP phosphotransferase | H plus + ATP + dGMP <-> ADP + dGDP | cytosol_0 | - | - | -
ATP dGDP phosphotransferase | ATP + dGDP <-> ADP + dGTP | cytosol_0 | - | - | -
2 Deoxyguanosine 5 triphosphate diphosphohydrolase | H2O + dGTP -> PPi + 2 H plus + dGMP | cytosol_0 | - | - | -
dTDP 6 deoxy L mannose NADP plus 4 oxidoreductase | NADP + GDP L rhamnose <-> H plus + NADPH + GDP 4 oxo L rhamnose | cytosol_0 | - | - | -
Phosphatidylserine decarboxylase n C16 1 | 2 H plus + phosphatidylserine dihexadec 9 enoyl -> CO2 + phosphatidylethanolamine dihexadec 9enoyl | cytosol_0 | - | - | -
Lysophospholipase L2 2 acylglycerophosphoglycerol n C18 0 | H2O + 2 Acyl sn glycero 3 phosphoglycerol octadecanoyl <-> H plus + Glycerophosphoglycerol + ocdca | cytosol_0 | - | - | -
aldehyde dehydrogenase glyoxylate NAD | H2O + NAD + Glyoxalate <-> 2 H plus + NADH + Oxalate | cytosol_0 | - | - | -
Lysophospholipase L1 2 acylglycerophosphoglycerol n C14 1 periplasm | H2O + 1 Acyl sn glycero 3 phosphoglycerol tetradec 7 enoyl <-> H plus + tetradecenoate + Glycerophosphoglycerol | cytosol_0 | - | - | -
3R 3 Hydroxydecanoyl acyl carrier protein NADP plus oxidoreductase | NADP + R 3 Hydroxydecanoyl acyl carrier protein <-> H plus + NADPH + 3 oxodecanoyl acp | cytosol_0 | - | - | -
1 tetradec 7 enoyl sn glycerol 3 phosphate O acyltransferase n C14 1 | H plus + 1 tetradec 7 enoyl sn glycerol 3 phosphate + Tetradecenoyl ACP -> ACP + 1 2 ditetradec 7 enoyl sn glycerol 3 phosphate | cytosol_0 | - | - | -
laurate acyl carrier protein ligase | ATP + ACP + ddca -> PPi + H plus + AMP + Dodecanoyl ACP | cytosol_0 | - | - | -
3 Isopropylmalate NAD plus oxidoreductase | NAD + 3 Isopropylmalate <-> H plus + NADH + 2 isopropyl 3 oxosuccinate | cytosol_0 | - | - | -
Lysophospholipase L2 2 acylglycerophosphotidate n C16 0 | H2O + 2 hexadecanoyl sn glycerol 3 phosphate <-> 2 H plus + Glycerol 3 phosphate + Palmitate | cytosol_0 | - | - | -
R05621 | H plus + NADH + O2 + Benzoate -> NAD + cis 1 2 dihydroxybenzoate | cytosol_0 | - | - | -
1R 6S 1 6 dihydroxycyclohexa 2 4 diene 1 carboxylate NAD plus oxidoreductase decarboxylating | NAD + cis 1 2 dihydroxybenzoate -> NADH + CO2 + Catechol | cytosol_0 | - | - | -
Catechol oxygen 1 2 oxidoreductasedecyclizing | O2 + Catechol -> 2 H plus + cis cis Muconate | cytosol_0 | - | - | -
S Lactate ferricytochrome c 2 oxidoreductase | L Lactate + 2 Cytochrome c3 plus <-> 2 H plus + Pyruvate + 2 Cytochrome c2 plus | cytosol_0 | - | - | -
L Valine pyruvate aminotransferase | Pyruvate + L Valine <-> 3 Methyl 2 oxobutanoate + L Alanine | cytosol_0 | - | - | -
methionyl aminopeptidase | H2O + ala L Thr L <-> L Alanine + L Threonine | cytosol_0 | - | - | -
RXN0 6976c | H2O + Ala Gln <-> L Glutamine + L Alanine | cytosol_0 | - | - | -
UDP N acetylmuramate L alanine ligase ADP forming | ATP + UDP MurNAc + L Alanine -> H plus + ADP + Phosphate + UDP N acetylmuramoyl L alanine | cytosol_0 | - | - | -
sn Glycerol 3 phosphate NAD plus 2 oxidoreductase | NAD + Glycerol 3 phosphate <-> H plus + NADH + Glycerone phosphate | cytosol_0 | - | - | -
S hydroxymethylglutathione NADP plus oxidoreductase | NADP + S Hydroxymethylglutathione <-> H plus + NADPH + S Formylglutathione | cytosol_0 | - | - | -
5 6 7 8 tetrahydrobiopterin NAD plus oxidoreductase | H plus + NADH + Dihydrobiopterin <-> NAD + Tetrahydrobiopterin | cytosol_0 | - | - | -
5 6 7 8 tetrahydrobiopterin NADP plus oxidoreductase | H plus + NADPH + Dihydrobiopterin <-> NADP + Tetrahydrobiopterin | cytosol_0 | - | - | -
Lysophospholipase L2 2 acylglycerophosphoglycerol n C14 0 | H2O + 2 Acyl sn glycero 3 phosphoglycerol tetradecanoyl <-> H plus + Glycerophosphoglycerol + Myristic acid | cytosol_0 | - | - | -
R04326 | 2 H plus + Tetrahydrofolate + N Formyl GAR <-> H2O + 5 10 Methenyltetrahydrofolate + GAR | cytosol_0 | - | - | -
5 10 methylenetetrahydrofolate NADP plus oxidoreductase | NADP + 5 10 Methylenetetrahydrofolate <-> NADPH + 5 10 Methenyltetrahydrofolate | cytosol_0 | - | - | -
S Aminomethyldihydrolipoylprotein 6S tetrahydrofolate aminomethyltransferase ammonia forming | H2O + 5 10 Methenyltetrahydrofolate <-> H plus + 5 Formyltetrahydrofolate | cytosol_0 | - | - | -
isopentadecanoyl phosphatidylserine decarboxylase | 2 H plus + Diisopentadecanoylphosphatidylserine -> CO2 + Diisopentadecanoylphosphatidylethanolamine | cytosol_0 | - | - | -
2 Octaprenyl 3 methyl 6 methoxy 1 4 benzoquinone NADPH2 oxygen oxidoreductase | H plus + NADPH + O2 + 2 Octaprenyl 3 methyl 6 methoxy 1 4 benzoquinone -> H2O + NADP + 2 Octaprenyl 3 methyl 5 hydroxy 6 methoxy 1 4 benzoquinone | cytosol_0 | - | - | -
meso 2 6 diaminoheptanedioate carboxy lyase L lysine forming | H plus + meso 2 6 Diaminopimelate -> CO2 + L Lysine | cytosol_0 | - | - | -
L Lysine 2 3 aminomutase | L Lysine <-> L beta Lysine | cytosol_0 | - | - | -
L lysine 8 amino 7 oxononanoate aminotransferase | L Lysine + 8 Amino 7 oxononanoate <-> 7 8 Diaminononanoate + Allysine | cytosol_0 | - | - | -
S Adenosyl L methionine 8 amino 7 oxononanoate aminotransferase | S Adenosyl L methionine + 8 Amino 7 oxononanoate <-> 7 8 Diaminononanoate + S Adenosyl 4 methylthio 2 oxobutanoate | cytosol_0 | - | - | -
7 8 Diaminononanoate carbon dioxide cyclo ligase | ATP + CO2 + 7 8 Diaminononanoate -> 3 H plus + ADP + Phosphate + Dethiobiotin | cytosol_0 | - | - | -
S 3 hydroxyacyl CoA NAD plus oxidoreductase | 4 H plus + NAD + 3S 3 Hydroxyadipyl CoA <-> NADH + 3 Oxoadipyl CoA | cytosol_0 | - | - | -
Octanoyl acyl carrier protein malonyl CoA C acyltransferasedecarboxylating oxoacyl and enoyl reducing | H plus + NADH + 2E Octenoyl acp -> NAD + Octanoyl ACP | cytosol_0 | - | - | -
Octanoyl acyl carrier protein malonyl acyl carrier protein C acyltransferase decarboxylating | Malonyl acyl carrierprotein + Octanoyl ACP -> CO2 + ACP + 3 oxodecanoyl acp | cytosol_0 | - | - | -
acetyl CoA acyl carrier protein S acetyltransferase | Acetyl CoA + ACP <-> CoA + Acetyl ACP | cytosol_0 | - | - | -
Acyl acyl carrier protein malonyl acyl carrier protein C acyltransferase decarboxylating | Malonyl acyl carrierprotein + Acetyl ACP -> CO2 + ACP + Acetoacetyl ACP | cytosol_0 | - | - | -
acyl acyl carrier protein synthetase n C14 1 | ATP + ACP + tetradecenoate -> PPi + 2 H plus + AMP + Tetradecenoyl ACP | cytosol_0 | - | - | -
Lysophospholipase L1 2 acylglycerophosphoethanolamine n C12 0 periplasm | H2O + 1 Acyl sn glycero 3 phosphoethanolamine dodecanoyl <-> H plus + Glycerophosphoethanolamine + ddca | cytosol_0 | - | - | -
1 octadec 7 enoyl sn glycerol 3 phosphate O acyltransferase n C18 1 | H plus + 1 octadec 11 enoyl sn glycerol 3 phosphate + Octadecenoyl ACP -> ACP + 1 2 dioctadec 11 enoyl sn glycerol 3 phosphate | cytosol_0 | - | - | -
acyl acyl carrier protein synthetase n C10 0 | ATP + ACP + Decanoate -> PPi + H plus + AMP + Decanoyl ACP | cytosol_0 | - | - | -
11 methyl trans dodec 2 enoyl ACP NAD plus oxidoreductase A specific | H plus + NADH + 11 methyl trans dodec 2 enoyl ACP -> NAD + 11 methyl dodecanoyl ACP | cytosol_0 | - | - | -
gamma glutamyltranspeptidase family protein | H plus + L Glutamate + L 3 Cyanoalanine -> H2O + CO2 + gamma Glutamyl 3 aminopropiononitrile | cytosol_0 | - | - | -
4 fumarylacetoacetate fumarylhydrolase | H plus + Fumarate + Acetoacetate <-> H2O + Fumarylacetoacetate | cytosol_0 | - | - | -
4 phospho D erythronate NAD plus 2 oxidoreductase | NAD + 4 Phosphoerythronate <-> H plus + NADH + 2 Oxo 3 hydroxy 4 phosphobutanoate | cytosol_0 | - | - | -
6 7 Dimethyl 8 1 D ribityllumazine 6 7 dimethyl 8 1 D ribityllumazine 2 3 butanediyltransferase | H plus + 2 6 7 Dimethyl 8 1 D ribityllumazine -> Riboflavin + 4 1 D Ribitylamino 5 aminouracil | cytosol_0 | - | - | -
5 amino 6 D ribitylaminouracil butanedionetransferase | 3 4 dihydroxy 2 butanone4 phosphate + 4 1 D Ribitylamino 5 aminouracil -> H plus + Phosphate + 2 H2O + 6 7 Dimethyl 8 1 D ribityllumazine | cytosol_0 | - | - | -
Phosphatidylserine decarboxylase n C16 0 | 2 H plus + phosphatidylserine dihexadecanoyl -> CO2 + phosphatidylethanolamine dihexadecanoyl | cytosol_0 | - | - | -
L Glutamate NADP plus oxidoreductase deaminating | H2O + L Glutamate + NADP <-> H plus + 2 Oxoglutarate + NADPH + NH3 | cytosol_0 | - | - | -
L Isoleucine 2 oxoglutarate aminotransferase | 2 Oxoglutarate + L Isoleucine <-> L Glutamate + 3MOP | cytosol_0 | - | - | -
L glutamine D fructose 6 phosphate isomerase deaminating | L Glutamine + D fructose 6 phosphate <-> L Glutamate + D Glucosamine phosphate | cytosol_0 | - | - | -
L Cysteine 2 oxoglutarate aminotransferase | L Cysteine + 2 Oxoglutarate <-> L Glutamate + Mercaptopyruvate | cytosol_0 | - | - | -
methionyl aminopeptidase | H2O + gly glu L <-> Glycine + L Glutamate | cytosol_0 | - | - | -